One subsystem of Path2Models BMID000000142804, a genome-scale metabolic model of Enterococcus sp. 7L76: 2 reactions and 3 genes.
The model assigns no subsystems; reactions are grouped by the KEGG pathway of their KEGG reaction, so a group may be only a fragment of its pathway. Arrows are two-way because the pipeline did not curate directions.

- acetate + L-cysteine zwitterion <=> O-acetyl-L-serine zwitterion + hydrogen sulfide in the intracellular. O3-acetyl-L-serine:hydrogen-sulfide 2-amino-2-carboxyethyltransferase (EC 2.5.1.47, 2.5.1.49, 2.5.1.65, 4.2.99.8), encoded by ENT_09750 or ENT_26390. KEGG R00897.
- CoA + O-acetyl-L-serine zwitterion <=> acetyl-CoA(4-) + L-serine in the intracellular. acetyl-CoA:L-serine O-acetyltransferase (EC 2.3.1.30), encoded by ENT_01030. KEGG R00586.

Subsystem: Sulfur metabolism